One subsystem of 312175.13 (emmamglass/PATHGENN), a genome-scale metabolic model of Leptospira interrogans serovar Bataviae: 11 reactions and 11 genes.
The model file names no subsystems; reactions are grouped by the subsystem or pathway that their identifiers have in BiGG, VMH, KEGG or MetaCyc, so a group may be only a fragment of its pathway.
The model names genes by KEGG entries, such as grs:C7S20_17155. These are probably homologs, not this organism's own genes.

1. Adrenaline Oxidase, EC 1.4.3.4
   L-Adrenaline + H2O + O2 -> H2O2 + Methanamine + 3,4-Dihydroxymandelaldehyde  (cytosol)
   Genes: grs:C7S20_17155 or cthe:Chro_2389

2. 3,4-Dihydroxyphenylglycolaldehyde Reductase, EC 1.1.1.1
   3,4-Dihydroxymandelaldehyde + NADH + H+ <-> 3,4-Dihydroxyphenylethyleneglycol + NAD  (cytosol)
   Genes: tpe:Tpen_1516 or lil:LA_3354 or lic:LIC_11586 or bxe:Bxe_C1266 or lic:LIC_11357 or lil:LA_0325

3. Normetanephrine Oxidase, EC 1.4.3.4
   L-Normetanephrine + H2O + O2 -> 3-Methoxy-4-hydroxyphenylglycolaldehyde + NH3 + H2O2  (cytosol)
   Genes: grs:C7S20_17155 or cthe:Chro_2389

4. 4-(2-Aminoethyl)-1,2-benzenediol:oxygen, EC 1.4.3.21, 1.4.3.4, 1.4.3.6
   Dopamine + H2O + O2 -> Protocatechuatealdehyde + NH3 + H2O2  (cytosol)
   Genes: grs:C7S20_17155 or cthe:Chro_2389

5. Tyramine:oxygen oxidoreductase(deaminating)(flavin-containing), EC 1.4.3.21, 1.4.3.4, 1.4.3.6
   Tyramine + H2O + O2 -> 4-Hydroxyphenylacetaldehyde + NH3 + H2O2  (cytosol)
   Genes: grs:C7S20_17155 or cthe:Chro_2389

6. Metanephrine Oxidase, EC 1.4.3.4
   L-Metanephrine + H2O + O2 -> H2O2 + Methanamine + 3-Methoxy-4-hydroxyphenylglycolaldehyde  (cytosol)
   Genes: grs:C7S20_17155 or cthe:Chro_2389

7. 3-Methoxytyramine:Oxygen Oxidoreductase (Deaminating) (Copper-Containing), EC 1.4.3.4
   3-Methoxytyramine + H2O + O2 -> 3-Methoxy-4-hydroxyphenylacetaldehyde + NH3 + H2O2  (cytosol)
   Genes: grs:C7S20_17155 or cthe:Chro_2389

8. Noradrenaline Oxidase, EC 1.4.3.4
   Arterenol + H2O + O2 -> NH3 + H2O2 + 3,4-Dihydroxymandelaldehyde  (cytosol)
   Genes: grs:C7S20_17155 or cthe:Chro_2389

9. 3,4-Dihydroxy-L-Phenylalanine:Oxygen 4,5-Oxidoreductase (Recyclizing), EC 1.13.11.-, 1.13.11.29
   L-Dopa + O2 -> 4-(L-Alanin-3-yl)-2-hydroxy-cis,cis-muconate 6-semialdehyde + H+  (cytosol)
   Genes: lil:LA_3581

10. 3-Fumarylpyruvate Fumarylhydrolase, EC 3.7.1.-, 3.7.1.20, 3.7.1.5
   3-Fumarylpyruvate + H2O -> Pyruvate + H+ + Fumarate  (cytosol)
   Genes: bha:BH2000

11. rxn01203, EC 4.1.2.-
   4-Oxobutanoate + Pyruvate <-> 2,4-Dihydroxyhept-2-enedioate  (cytosol)
   Genes: mvz:myaer102_12110

Genes: tpe:Tpen_1516, lil:LA_3354, lic:LIC_11586, bxe:Bxe_C1266, lic:LIC_11357, lil:LA_0325, grs:C7S20_17155, cthe:Chro_2389, lil:LA_3581, mvz:myaer102_12110, bha:BH2000

Subsystem: Tyrosine metabolism